Thiobacillus_denitrificans_ATCC_25259_SEED_model (yw595/SEED): Pyruvate metabolism II: acetyl-CoA, acetogenesis from pyruvate
Organism: Thiobacillus denitrificans ATCC 25259
4 reactions and 7 genes.

- H2O + Acetylphosphate => Phosphate + Acetate + 2 H+ in the cytosol. Acetyl phosphate phosphohydrolase (EC 3.6.1.7), encoded by peg.287.
- Acetyl-CoA + Dihydrolipoamide <=> CoA + S-Acetyldihydrolipoamide in the cytosol. acetyl-CoA:enzyme N6-(dihydrolipoyl)lysine S-acetyltransferase (EC 2.3.1.12), encoded by peg.580.
- Lipoamide + 2-Hydroxyethyl-ThPP <=> TPP + S-Acetyldihydrolipoamide in the cytosol. 2-(alpha-Hydroxyethyl)thiamine diphosphate:lipoamide (EC 1.2.4.1), encoded by peg.582 and peg.622.
- Pyruvate + TPP + H+ => CO2 + 2-Hydroxyethyl-ThPP in the cytosol. pyruvate:thiamin diphosphate acetaldehydetransferase (EC 1.2.4.1), encoded by (peg.2106 and peg.2107) or (peg.582 and peg.622) or (peg.627).